983706.0 (lanl/friendlyNets): genome-scale metabolic model of Bifidobacterium reuteri
File 983706.0.xml in the GitHub repository lanl/friendlyNets.

The model has 917 reactions, 897 metabolites and 600 genes. Metabolites by compartment: cytosol 807, extracellular space 90.
The model file names no subsystems; reactions are grouped by the subsystem or pathway that their identifiers have in BiGG, VMH, KEGG or MetaCyc, so a group may be only a fragment of its pathway.

Subsystems (reactions, genes):
- Reactions with no subsystem: 210, 176
- Transport: 100, 106
- Exchange and demand reactions: 93, 0
- Purine metabolism: 49, 35
- Pyrimidine metabolism: 32, 28
- Fatty acid biosynthesis: 24, 7
- Glycine, serine and threonine metabolism: 22, 25
- Arginine and proline metabolism: 18, 11
- Phenylalanine, tyrosine and tryptophan biosynthesis: 18, 15
- Cysteine and methionine metabolism: 17, 20
- Nicotinate and nicotinamide metabolism: 14, 14
- Terpenoid backbone biosynthesis: 13, 7
- Porphyrin and chlorophyll metabolism: 13, 1
- Valine, leucine and isoleucine biosynthesis: 12, 11
- Lysine biosynthesis: 12, 10
- Glycolysis / Gluconeogenesis: 12, 16
- Thiamine metabolism: 11, 5
- Alanine, aspartate and glutamate metabolism: 11, 23
- Pentose phosphate pathway: 11, 13
- Galactose metabolism: 11, 17
- Ubiquinone and other terpenoid-quinone biosynthesis: 11, 8
- Folate biosynthesis: 10, 5
- Pentose and glucuronate interconversions: 10, 12
- Histidine metabolism: 10, 12
- Amino sugar and nucleotide sugar metabolism: 10, 10
- Starch and sucrose metabolism: 9, 18
- Peptidoglycan biosynthesis: 8, 7
- Pantothenate and CoA biosynthesis: 8, 7
- One carbon pool by folate: 8, 6
- Streptomycin biosynthesis: 6, 8
- Citrate cycle (TCA cycle): 6, 5
- Propanoate metabolism: 6, 6
- Vitamin B6 metabolism: 6, 5
- Valine, leucine and isoleucine degradation: 5, 3
- Glycerophospholipid metabolism: 5, 2
- superpathway of chorismate metabolism: 4, 2
- Biotin metabolism: 4, 1
- Taurine and hypotaurine metabolism: 3, 2
- Phenylalanine metabolism: 3, 10
- Carbon fixation in photosynthetic organisms: 3, 3
- Pyruvate metabolism: 3, 3
- Butanoate metabolism: 3, 6
- D-Glutamine and D-glutamate metabolism: 3, 3
- ubiquinol-8 biosynthesis (eukaryotic): 3, 0
- glycine biosynthesis II: 3, 0
- Inositol phosphate metabolism: 2, 1
- Methane metabolism: 2, 2
- Phosphonate and phosphinate metabolism: 2, 2
- Riboflavin metabolism: 2, 1
- Lipoic acid metabolism: 2, 1
- Nitrogen metabolism: 2, 1
- Fructose and mannose metabolism: 2, 2
- ATP biosynthesis: 2, 8
- D-Alanine metabolism: 2, 2
- Glyoxylate and dicarboxylate metabolism: 2, 2
- Sulfur metabolism: 2, 1
- Fatty acid elongation: 2, 2
- long-chain fatty acid activation: 2, 4
- Glycerolipid metabolism: 2, 2
- thiazole biosynthesis II (aerobic bacteria): 2, 2
- UDP-N-acetylmuramoyl-pentapeptide biosynthesis III (meso-diaminopimelate containing): 2, 0
- S-adenosyl-L-methionine cycle I: 1, 1
- (aminomethyl)phosphonate degradation: 1, 1
- Fatty Acid Degradation: 1, 1
- sporopollenin precursors biosynthesis: 1, 1
- ketogluconate metabolism: 1, 1
- L-lysine biosynthesis I: 1, 1
- glycerol degradation I: 1, 1
- 1,3-propanediol biosynthesis (engineered): 1, 1
- Aminoacyl-tRNA biosynthesis: 1, 1
- Glutathione metabolism: 1, 2
- heterolactic fermentation: 1, 2
- Tyrosine metabolism: 1, 1
- Biosynthesis of unsaturated fatty acids: 1, 1
- enterobacterial common antigen biosynthesis: 1, 1
- aerobic respiration I (cytochrome c): 1, 2
- Benzoate degradation: 1, 2
- beta-Alanine metabolism: 1, 1
- Aminobenzoate degradation: 1, 1
- superpathway of histidine, purine, and pyrimidine biosynthesis: 1, 1
- superpathway of purine nucleotides de novo biosynthesis II: 1, 1
- pentose phosphate pathway (oxidative branch) I: 1, 1
- thiamine diphosphate biosynthesis I (E. coli): 1, 1
- biotin biosynthesis I: 1, 1
- pyruvate fermentation to acetate and lactate I: 1, 1
- methylerythritol phosphate pathway I: 1, 1
- glucosylglycerate biosynthesis I: 1, 2
- glycogen degradation I: 1, 1
- Lysine degradation: 1, 0
- Tryptophan metabolism: 1, 0
- L-lysine degradation VII: 1, 0
- poly(ribitol phosphate) wall teichoic acid biosynthesis I (B. subtilis): 1, 0
- rubber biosynthesis: 1, 0

Biomass reaction biomass: 0.00719528 Siroheme + 0.00719528 Calomide + 0.00309563 glycerol teichoic acid (n=45), linked, unsubstituted + 0.0251172 Phosphatidylglycerol dioctadecanoyl + 0.00309563 Stearoyllipoteichoic acid (n=24), linked, unsubstituted + 0.00719528 Sulfate + 0.00309563 Stearoyllipoteichoic acid (n=24), linked, glucose substituted + 0.0251172 phosphatidylethanolamine dioctadecanoyl + 0.00719528 Heme + 0.0251172 Stearoylcardiolipin (B. subtilis) + 0.00309563 Stearoyllipoteichoic acid (n=24), linked, N-acetyl-D-glucosamine + 0.00309563 glycerol teichoic acid (n=45), linked, D-ala substituted + 0.00309563 tcam + 0.00719528 Ca2+ + 0.00719528 GSH + 0.00309563 Stearoyllipoteichoic acid (n=24), linked, D-alanine substituted + 0.00309563 glycerol teichoic acid (n=45), linked, glucose substituted + 0.0116907 dGTP + 0.00719528 S-Adenosyl-L-methionine + 0.409331 Glycine + 0.176189 L-Phenylalanine + RNA transcription + Protein biosynthesis + 0.161028 L-Proline + 0.00719528 Mn2+ + 0.00719528 Tetrahydrofolate + 0.00719528 FAD + 0.0544956 L-Tryptophan + 0.0151845 TTP + 0.0424026 GTP + 0.11104 L-Tyrosine + 0.186842 L-Threonine + 0.267561 L-Alanine + 0.0261242 CTP + 0.261005 L-Glutamine + 41.2914 ATP + 0.00719528 NADP + 0.056954 L-Cysteine + 0.00719528 Fe2+ + 0.00719528 BIOT + 0.193398 L-Arginine + 0.00719528 Putrescine + 0.34746 L-Leucine + 0.00719528 UDP-N-acetylglucosamine + 0.00719528 CoA + 0.00719528 ACP + 0.00719528 Spermidine + 0.148326 L-Aspartate + 0.00719528 TPP + 0.00719528 Mg + 0.00309563 Bactoprenyl diphosphate + 0.00719528 NAD + DNA replication + 0.261005 L-Glutamate + 0.00309563 Peptidoglycan polymer (n subunits) + 0.0151845 dATP + 0.00719528 FMN + 0.00719528 K+ + 0.216753 L-Serine + 0.00719528 Zn2+ + 0.00719528 Menaquinone 8 + 0.307716 L-Valine + 0.148326 L-Asparagine + 41.257 H+ + 0.0819482 L-Histidine + 0.113498 L-Methionine + 0.00719528 Cl- + 0.0116907 dCTP + 0.00719528 Riboflavin + 0.270429 L-Isoleucine + 0.0282247 UTP + 0.00719528 5-Methyltetrahydrofolate + 0.00719528 fe3 + 0.323695 L-Lysine + 0.00719528 10-Formyltetrahydrofolate + 0.00719528 Ubiquinone-8 + 0.00719528 Co2+ + 0.00719528 Cu2+ + 0.00719528 Pyridoxal phosphate + 0.00719528 2-Demethylmenaquinone 8 => 0.00719528 Cobinamide + 0.00719528 Dimethylbenzimidazole + Biomass + 41.2498 Phosphate + 0.00719528 apo-ACP + 41.257 ADP + 0.0123825 Peptidoglycan polymer (n-1 subunits) + 45.354 H2O + 0.184897 PPi